1496.3129.PATRIC.KEGGprot.bhi (csbl/cdifficile_diet_interactions): Porphyrin and chlorophyll metabolism
Organism: an organism or community that the file does not name
39 reactions and 44 genes.
The model file names no subsystems; reactions are grouped by the subsystem or pathway that their identifiers have in BiGG, VMH, KEGG or MetaCyc, so a group may be only a fragment of its pathway.
Identifiers like cdf:CD630_34300 are KEGG genes, often of other species, which seem to stand in for this genome's matching genes.

reaction | equation | compartment | EC | gene rule | PMID
rxn04052_c: precorrin-8X methylmutase | Cobalt-precorrin 8 ⇌ Cobyrinate + H+ | cytosol | 5.4.1.2, 5.4.99.60 | cdf:CD630_34300 | -
rxn06979_c: Cobyrinate:L-Glutamine Amido-Ligase (Adp-Forming) | 2 H2O + 2 ATP + 2 L-Glutamine + Cobyrinate ⇌ 2 ADP + 2 Phosphate + 2 L-Glutamate + 2 H+ + Cob(II)yrinate diamide | cytosol | 6.3.5.11 | cdc:CD196_3210 | -
rxn03540_c: adenosylcobyric acid synthase (glutamine-hydrolysing) | Adenosyl cobyrinate diamide + 4 H2O + 4 ATP + 4 L-Glutamine ⇌ Adenosylcobyric acid + 4 ADP + 4 Phosphate + 4 L-Glutamate + 4 H+ | cytosol | 6.3.5.10 | cdf:CD630_34350 | -
rxn06887_c: rxn06887 | 2 H2O + 2 ATP + 2 L-Glutamine + Hydrogenobyrinate ⇌ 2 ADP + 2 Phosphate + 2 L-Glutamate + 2 H+ + Hydrogenobyrinate diamide | cytosol | 6.3.5.9 | cdc:CD196_3210 | -
rxn10476_c: Hydrogenobyrinic-Acid-A,C-Diamide:Cobalt Cobalt-Ligase (Adp-Forming) | Hydrogenobyrinate diamide + H2O + ATP + Co2+ ⇌ Cob(II)yrinate diamide + ADP + Phosphate + 5 H+ | cytosol | 6.6.1.2 | ruk:A4V00_03225 | -
rxn24142_c: Adenosylcobinamide-Phosphate Synthase | Adenosylcobyric acid + ATP + (R)-1-Aminopropan-2-yl phosphate ⇌ Adenosyl cobinamide phosphate + ADP + Phosphate + H+ | cytosol | 6.3.1.10 | thv:ADU37_CDS17790 or cdc:CD196_3209 | -
rxn04413_c: rxn04413 | GTP + Adenosyl cobinamide ⇌ GDP + H+ + Adenosyl cobinamide phosphate | cytosol | 2.7.1.156 | cdf:CD630_34380 | -
rxn03537_c: Adenosyl cobinamide phosphate guanyltransferase | GTP + Adenosyl cobinamide phosphate ⇌ Adenosylcobinamide-GDP + PPi | cytosol | 2.7.7.62 | cdf:CD630_34380 | -
rxn19322_c: Cobs | alpha-Ribazole + Adenosylcobinamide-GDP ⇌ Calomide + H+ + GMP | cytosol | 2.7.8.26 | cdf:CD630_34370 | -
rxn08194_c: Atp:Cob(I)Alamin Co-Beta-Adenosyltransferase | Cbl + ATP ⇌ Triphosphate + Calomide | cytosol | 2.5.1.17 | cdf:CD630_19190 | -
rxn03536_c: Adenosyl cobinamide kinase | Adenosyl cobinamide + ATP ⇌ Adenosyl cobinamide phosphate + ADP + H+ | cytosol | 2.7.1.156 | cdf:CD630_34380 | -
rxn05054_c: adenosylcobyric acid:(R)-1-aminopropan-2-ol ligase (ADP-forming) | 1-Aminopropan-2-ol + ATP + Adenosylcobyric acid ⇌ Adenosyl cobinamide + ADP + Phosphate + H+ | cytosol | 6.3.1.10 | thv:ADU37_CDS17790 or cdc:CD196_3209 | -
rxn03512_c: Precorrin 8X 11,12-methylmutase | Precorrin 8 + 3 H+ ⇌ Hydrogenobyrinate | cytosol | 5.4.1.2, 5.4.99.61 | cdf:CD630_34300 | -
rxn38136_c: (S)-4-Amino-5-oxopentanoate 4,5-aminomutase | L-Glutamate1-semialdehyde ⇌ 5-Aminolevulinate | cytosol | 5.4.3.8 | ncn:BZZ01_15460 | -
rxn28081_c: 5-Aminolevulinate hydro-lyase(adding 5-aminolevulinate and | 2 5-Aminolevulinate → Porphobilinogen + 2 H2O + H+ | cytosol | 4.2.1.24 | cdf:CD630_34190 | -
rxn30743_c: (4-[2-carboxyethyl]-3-[carboxymethyl]pyrrol-2-yl)methyltransferase (hydrolysing) | H2O + 4 Porphobilinogen → 4 NH3 + Hydroxymethylbilane | cytosol | 2.5.1.61, 4.3.1.8 | cdf:CD630_34210 | -
rxn31104_c: Hydroxymethylbilane hydro-lyase(cyclizing) | Hydroxymethylbilane ⇌ H2O + UroporphyrinogenIII | cytosol | 4.2.1.75 | cdf:CD630_34200 or ial:IALB_0540 | -
rxn27432_c: Uroporphyrinogen Iii Decarboxylase | UroporphyrinogenIII + 4 H+ → 4 CO2 + CoproporphyrinogenIII | cytosol | 4.1.1.37 | cdc:CD196_1655 | -
rxn32318_c: Coproporphyrinogen-Iii:S-Adenosyl-L-Methionine Oxidoreductase(Decarboxylating) | CoproporphyrinogenIII + 2 S-Adenosyl-L-methionine ⇌ 2 L-Methionine + ProtoporphyrinogenIX + 2 5'-Deoxyadenosine + 2 CO2 | cytosol | 1.3.98.3, 1.3.99.22 | roc:HF520_03170 or grl:LPB144_08830 or dca:Desca_0473 or hcv:FTV88_0524 | -
rxn16331_c: protoporphyrinogen IX:menaquinone oxidoreductase | ProtoporphyrinogenIX + 3 mql7 ⇌ Protoporphyrin + 3 Menaquinol | cytosol | 1.3.5.3 | cdf:CD630_16790 or mhaz:BHR79_08075 | -
rxn38539_c: Magnesium-protoporphyrin IX chelatase | Mg + Protoporphyrin + H2O + ATP ⇌ Mg-protoporphyrin IX + ADP + Phosphate + 3 H+ | cytosol | 6.6.1.1 | cyb:CYB_0714 | -
rxn35413_c: Uroporphyrinogen Methyltransferase | 2 S-Adenosyl-L-methionine + UroporphyrinogenIII ⇌ Precorrin 2 + 2 S-Adenosyl-homocysteine + H+ | cytosol | 2.1.1.107 | cdf:CD630_34200 | -
rxn07587_c: S-Adenosyl-L-Methionine:Cobalt-Precorrin-5B (C1)-Methyltransferase | S-Adenosyl-L-methionine + Cobalt-precorrin 5B ⇌ Cobalt-precorrin 6 + S-Adenosyl-homocysteine + H+ | cytosol | 2.1.1.195 | fpr:FP2_02770 or pth:PTH_0951 or shi:Shel_21220 or cdf:CD630_34290 or fpa:FPR_29210 | -
rxn03513_c: S-Adenosyl-L-methionine:precorrin-3B C17-methyltransferase | Precorrin 3B + S-Adenosyl-L-methionine ⇌ Precorrin 4 + S-Adenosyl-homocysteine + 2 H+ | cytosol | 2.1.1.131 | fgo:C4N16_00305 or cdc:CD196_3200 | -
rxn04047_c: precorrin-3B C17-methyltransferase | Cobalt-precorrin 3 + S-Adenosyl-L-methionine ⇌ Cobalt-precorrin 4 + S-Adenosyl-homocysteine + H+ | cytosol | 2.1.1.131 | fgo:C4N16_00305 or cdc:CD196_3200 | -
rxn03514_c: S-adenosyl-L-methionine:precorrin-4 C11 methyltransferase | S-Adenosyl-L-methionine + Precorrin 4 ⇌ Precorrin 5 + S-Adenosyl-homocysteine + H+ | cytosol | 2.1.1.133 | cdf:CD630_34260 | -
rxn30072_c: Precorrin-4 C11-Methyltransferase | S-Adenosyl-L-methionine + Cobalt-precorrin 4 ⇌ S-Adenosyl-homocysteine + Cobalt-precorrin 5 | cytosol | 2.1.1.133 | cdf:CD630_34260 | -
rxn30256_c: Cobalt-Precorrin5A Hydrolase | Cobalt-precorrin 5 + H2O ⇌ Acetaldehyde + Cobalt-precorrin 5B + H+ | cytosol | 3.7.1.12 | cdf:CD630_34250 | -
rxn04050_c: precorrin-6A reductase | NADPH + 2 H+ + Cobalt-precorrin 6 ⇌ Cobalt-precorrin 6B + NADP | cytosol | 1.3.1.54 | cdf:CD630_34230 | -
rxn02774_c: S-Adenosyl-L-methionine:uroporphyrin-III C-methyltransferase | NAD + Precorrin 2 ⇌ NADH + 2 H+ + Sirohydrochlorin | cytosol | 1.3.1.76 | cdf:CD630_34180 | -
rxn37661_c: Anaerobic Cobalt Chelatase | Co2+ + Sirohydrochlorin ⇌ Cobalt-precorrin 2 + 2 H+ | cytosol | 4.99.1.3 | kal:KALB_1452 or cdf:CD630_34220 | -
rxn28987_c: Sirohydrochlorin Ferrochelatase | Fe2+ + Sirohydrochlorin ⇌ Siroheme + 2 H+ | cytosol | 4.99.1.4 | cdf:CD630_34180 | -
rxn35415_c: RXN-10642 | UroporphyrinogenI + 4 H+ → CoproporphyrinogenI + 4 CO2 | cytosol | 4.1.1.37 | cdc:CD196_1655 | -
rxn38087_c: CobT | Dimethylbenzimidazole + Nicotinate ribonucleotide ⇌ Niacin + H+ + alpha-Ribazole 5'-phosphate | cytosol | 2.4.2.21 | cdf:CD630_34390 | -
rxn03150_c: alpha-ribazole 5-phosphate phosphatase | alpha-Ribazole 5'-phosphate + H2O → alpha-Ribazole + Phosphate | cytosol | 3.1.3.73 | cdc:CD196_3212 or thep:DYI95_010310 | -
rxn10609_c: threonine-phosphate synthase | ATP + L-Threonine ⇌ ADP + H+ + L-Threonine phosphate | cytosol | 2.7.1.-, 2.7.1.177 | cdf:CD630_34310 | -
rxn04385_c: L-threonine-O-3-phosphate carboxy-lyase | L-Threonine phosphate + H+ → (R)-1-Aminopropan-2-yl phosphate + CO2 | cytosol | 4.1.1.81 | cdf:CD630_34320 or cdc:CD196_2533 | -
rxn31826_c: Ferroxidase, Iron Ii:Oxygen Oxidoreductase | O2 + 4 H+ + 4 Fe2+ ⇌ 4 fe3 + 2 H2O | cytosol | 1.16.3.1 | cdf:CD630_28650 or hcv:FTV88_2344 or saci:Sinac_7157 | -
rxn03492_c: precorrin-6Y:NADP+ oxidoreductase | Precorrin 6B + NADP ⇌ Precorrin 6A + NADPH + H+ | cytosol | 1.3.1.54 | cdf:CD630_34230 | -